One subsystem of SRR9220317.asm1 (Gibbons-Lab/2021_microbiome_course_data), a genome-scale metabolic model of an organism or community that the file does not name: 4 reactions and 1 gene.
The model file names no subsystems; reactions are grouped by the subsystem or pathway that their identifiers have in BiGG, VMH, KEGG or MetaCyc, so a group may be only a fragment of its pathway.

1. Hydroxymethylglutaryl CoA reductase, EC 1.1.1.34
   CoA + R Mevalonate + 2 NADP+ <-> 2 H+ + Hydroxymethylglutaryl CoA + 2 NADPH  (cytosol)

2. Mevalonate kinase  atp, EC 2.7.1.36
   ATP + R Mevalonate -> R 5 Phosphomevalonate + ADP + H+  (cytosol)
   Genes: k141_14_60

3. Phosphomevalonate kinase, EC 2.7.4.2
   R 5 Phosphomevalonate + ATP -> R 5 Diphosphomevalonate + ADP  (cytosol)

4. Diphosphomevalonate decarboxylase, EC 4.1.1.33
   R 5 Diphosphomevalonate + ATP -> ADP + CO2 + Isopentenyl diphosphate + Phosphate  (cytosol)

Subsystem: Sterol Biosynthesis